A KEGG organism pathway
Organism: Anaerostipes rhamnosivorans (Prokaryotes > Bacteria > Clostridia > Anaerostipes)
Derived from the reference map by orthology, which does not show that the pathway is active here.

Reaction sequence 1
Step 1: Pyruvate => (S)-2-Acetolactate. (S)-2-Acetolactate + CO2 <=> 2 Pyruvate (R00226, EC 2.2.1.6). Catalysed by acetolactate synthase I/II/III large subunit: AR1Y2_1432, AR1Y2_2102, AR1Y2_2243; acetolactate synthase I/III small subunit: AR1Y2_1737, AR1Y2_2242.
Step 2: (S)-2-Acetolactate <=> 3-Hydroxy-3-methyl-2-oxobutanoic acid (R05071, EC 1.1.1.86). Catalysed by ketol-acid reductoisomerase: AR1Y2_1738.
Step 3: 3-Hydroxy-3-methyl-2-oxobutanoic acid => (R)-2,3-Dihydroxy-3-methylbutanoate. (R)-2,3-Dihydroxy-3-methylbutanoate + NADP+ <=> 3-Hydroxy-3-methyl-2-oxobutanoic acid + NADPH + H+ (R04440, EC 1.1.1.86). Catalysed by ketol-acid reductoisomerase: AR1Y2_1738.
* Alternative to steps 2-3: (S)-2-Acetolactate => (R)-2,3-Dihydroxy-3-methylbutanoate. (R)-2,3-Dihydroxy-3-methylbutanoate + NADP+ <=> (S)-2-Acetolactate + NADPH + H+ (R04439, EC 1.1.1.86). Catalysed by ketol-acid reductoisomerase: AR1Y2_1738.
Step 4: (R)-2,3-Dihydroxy-3-methylbutanoate => 3-Methyl-2-oxobutanoic acid. (R)-2,3-Dihydroxy-3-methylbutanoate <=> 3-Methyl-2-oxobutanoic acid + H2O (R04441, EC 4.2.1.9). Catalysed by dihydroxy-acid dehydratase: AR1Y2_0263, AR1Y2_2103.
Step 5: 3-Methyl-2-oxobutanoic acid <=> L-Valine. L-Valine + 2-Oxoglutarate <=> 3-Methyl-2-oxobutanoic acid + L-Glutamate (R01214, EC 2.6.1.42). Catalysed by branched-chain amino acid aminotransferase: AR1Y2_2726.
Step 6: New starting compound: 2-Oxobutanoate => (S)-2-Aceto-2-hydroxybutanoate. Pyruvate + 2-Oxobutanoate <=> (S)-2-Aceto-2-hydroxybutanoate + CO2 (R08648, EC 2.2.1.6). Catalysed by acetolactate synthase I/II/III large subunit: AR1Y2_1432, AR1Y2_2102, AR1Y2_2243; acetolactate synthase I/III small subunit: AR1Y2_1737, AR1Y2_2242.
Step 7: (S)-2-Aceto-2-hydroxybutanoate <=> (R)-3-Hydroxy-3-methyl-2-oxopentanoate (R05069, EC 1.1.1.86). Catalysed by ketol-acid reductoisomerase: AR1Y2_1738.
Step 8: (R)-3-Hydroxy-3-methyl-2-oxopentanoate => (R)-2,3-Dihydroxy-3-methylpentanoate. (R)-2,3-Dihydroxy-3-methylpentanoate + NADP+ <=> (R)-3-Hydroxy-3-methyl-2-oxopentanoate + NADPH + H+ (R05068, EC 1.1.1.86). Catalysed by ketol-acid reductoisomerase: AR1Y2_1738.
Step 9: (R)-2,3-Dihydroxy-3-methylpentanoate => (S)-3-Methyl-2-oxopentanoic acid. (R)-2,3-Dihydroxy-3-methylpentanoate <=> (S)-3-Methyl-2-oxopentanoic acid + H2O (R05070, EC 4.2.1.9). Catalysed by dihydroxy-acid dehydratase: AR1Y2_0263, AR1Y2_2103.
Step 10: (S)-3-Methyl-2-oxopentanoic acid <=> L-Isoleucine. L-Isoleucine + 2-Oxoglutarate <=> (S)-3-Methyl-2-oxopentanoic acid + L-Glutamate (R02199, EC 2.6.1.42). Catalysed by branched-chain amino acid aminotransferase: AR1Y2_2726.

Reaction sequence 2
Step 1: L-Aspartate => 4-Phospho-L-aspartate. ATP + L-Aspartate <=> ADP + 4-Phospho-L-aspartate (R00480, EC 2.7.2.4). Catalysed by aspartate kinase: AR1Y2_3156.
Step 2: 4-Phospho-L-aspartate => L-Aspartate 4-semialdehyde. L-Aspartate 4-semialdehyde + Orthophosphate + NADP+ <=> 4-Phospho-L-aspartate + NADPH + H+ (R02291, EC 1.2.1.11). Catalysed by aspartate-semialdehyde dehydrogenase: AR1Y2_2099.
Step 3: L-Aspartate 4-semialdehyde => (2S,4S)-4-Hydroxy-2,3,4,5-tetrahydrodipicolinate. L-Aspartate 4-semialdehyde + Pyruvate <=> (2S,4S)-4-Hydroxy-2,3,4,5-tetrahydrodipicolinate + H2O (R10147, EC 4.3.3.7). Catalysed by 4-hydroxy-tetrahydrodipicolinate synthase: AR1Y2_2734.
Step 4: (2S,4S)-4-Hydroxy-2,3,4,5-tetrahydrodipicolinate => 2,3,4,5-Tetrahydrodipicolinate. 2,3,4,5-Tetrahydrodipicolinate + NAD+ + H2O <=> (2S,4S)-4-Hydroxy-2,3,4,5-tetrahydrodipicolinate + NADH + H+ (R04198, EC 1.17.1.8). Catalysed by 4-hydroxy-tetrahydrodipicolinate reductase: AR1Y2_2733. Alternatively: 2,3,4,5-Tetrahydrodipicolinate + NADP+ + H2O <=> (2S,4S)-4-Hydroxy-2,3,4,5-tetrahydrodipicolinate + NADPH + H+ (R04199, EC 1.17.1.8). Catalysed by 4-hydroxy-tetrahydrodipicolinate reductase: AR1Y2_2733.
Step 5: 2,3,4,5-Tetrahydrodipicolinate => LL-2,6-Diaminoheptanedioate. LL-2,6-Diaminoheptanedioate + 2-Oxoglutarate <=> 2,3,4,5-Tetrahydrodipicolinate + L-Glutamate + H2O (R07613, EC 2.6.1.83). Catalysed by LL-diaminopimelate aminotransferase: AR1Y2_2640.
Step 6: LL-2,6-Diaminoheptanedioate <=> meso-2,6-Diaminoheptanedioate (R02735, EC 5.1.1.7). Catalysed by diaminopimelate epimerase: AR1Y2_1379.
Step 7: meso-2,6-Diaminoheptanedioate => L-Lysine. meso-2,6-Diaminoheptanedioate <=> L-Lysine + CO2 (R00451, EC 4.1.1.20). Catalysed by diaminopimelate decarboxylase: AR1Y2_0490.

Reaction sequence 3
Step 1: 5-Phospho-alpha-D-ribose 1-diphosphate => 1-(5-Phospho-D-ribosyl)-ATP. 1-(5-Phospho-D-ribosyl)-ATP + Diphosphate <=> ATP + 5-Phospho-alpha-D-ribose 1-diphosphate (R01071, EC 2.4.2.17). Catalysed by ATP phosphoribosyltransferase: AR1Y2_1598.
Step 2: 1-(5-Phospho-D-ribosyl)-ATP => Phosphoribosyl-AMP. 1-(5-Phospho-D-ribosyl)-ATP + H2O <=> Phosphoribosyl-AMP + Diphosphate (R04035, EC 3.6.1.31). Catalysed by phosphoribosyl-AMP cyclohydrolase / phosphoribosyl-ATP pyrophosphohydrolase: AR1Y2_1601.
Step 3: Phosphoribosyl-AMP => 5-(5-Phospho-D-ribosylaminoformimino)-1-(5-phosphoribosyl)-imidazole-4-carboxamide. Phosphoribosyl-AMP + H2O <=> 5-(5-Phospho-D-ribosylaminoformimino)-1-(5-phosphoribosyl)-imidazole-4-carboxamide (R04037, EC 3.5.4.19). Catalysed by phosphoribosyl-AMP cyclohydrolase / phosphoribosyl-ATP pyrophosphohydrolase: AR1Y2_1601.
Step 4: 5-(5-Phospho-D-ribosylaminoformimino)-1-(5-phosphoribosyl)-imidazole-4-carboxamide <=> N-(5'-Phospho-D-1'-ribulosylformimino)-5-amino-1-(5''-phospho-D-ribosyl)-4-imidazolecarboxamide (R04640, EC 5.3.1.16). Catalysed by phosphoribosylformimino-5-aminoimidazole carboxamide ribotide isomerase: AR1Y2_3283.
Step 5: N-(5'-Phospho-D-1'-ribulosylformimino)-5-amino-1-(5''-phospho-D-ribosyl)-4-imidazolecarboxamide => D-erythro-1-(Imidazol-4-yl)glycerol 3-phosphate. N-(5'-Phospho-D-1'-ribulosylformimino)-5-amino-1-(5''-phospho-D-ribosyl)-4-imidazolecarboxamide + L-Glutamine <=> D-erythro-1-(Imidazol-4-yl)glycerol 3-phosphate + 1-(5'-Phosphoribosyl)-5-amino-4-imidazolecarboxamide + L-Glutamate (R04558, EC 4.3.2.10). Catalysed by imidazole glycerol-phosphate synthase subunit HisF: AR1Y2_2355; imidazole glycerol-phosphate synthase subunit HisH: AR1Y2_2356.
Step 6: D-erythro-1-(Imidazol-4-yl)glycerol 3-phosphate => 3-(Imidazol-4-yl)-2-oxopropyl phosphate. D-erythro-1-(Imidazol-4-yl)glycerol 3-phosphate <=> 3-(Imidazol-4-yl)-2-oxopropyl phosphate + H2O (R03457, EC 4.2.1.19). Catalysed by imidazoleglycerol-phosphate dehydratase: AR1Y2_1600.
Step 7: 3-(Imidazol-4-yl)-2-oxopropyl phosphate => L-Histidinol phosphate. L-Histidinol phosphate + 2-Oxoglutarate <=> 3-(Imidazol-4-yl)-2-oxopropyl phosphate + L-Glutamate (R03243, EC 2.6.1.9). Catalysed by histidinol-phosphate aminotransferase: AR1Y2_2731.
Step 8: L-Histidinol phosphate => L-Histidinol. L-Histidinol phosphate + H2O <=> L-Histidinol + Orthophosphate (R03013, EC 3.1.3.15). Catalysed by histidinol-phosphatase (PHP family): AR1Y2_1332.
Step 9: L-Histidinol => L-Histidinal. L-Histidinol + NAD+ <=> L-Histidinal + NADH + H+ (R03012, EC 1.1.1.23). Catalysed by histidinol dehydrogenase: AR1Y2_1599.
Step 10: L-Histidinal => L-Histidine. L-Histidinal + H2O + NAD+ <=> L-Histidine + NADH + H+ (R01163, EC 1.1.1.23). Catalysed by histidinol dehydrogenase: AR1Y2_1599.

Reaction sequence 4
Step 1: Chorismate => Anthranilate. Chorismate + Ammonia <=> Anthranilate + Pyruvate + H2O (R00985, EC 4.1.3.27). Catalysed by anthranilate synthase component I: AR1Y2_2832; anthranilate synthase/phosphoribosyltransferase: AR1Y2_2831. Alternatively: Chorismate + L-Glutamine <=> Anthranilate + Pyruvate + L-Glutamate (R00986, EC 4.1.3.27). Catalysed by anthranilate synthase component I: AR1Y2_2832; anthranilate synthase/phosphoribosyltransferase: AR1Y2_2831.
Step 2: Anthranilate => N-(5-Phospho-D-ribosyl)anthranilate. N-(5-Phospho-D-ribosyl)anthranilate + Diphosphate <=> Anthranilate + 5-Phospho-alpha-D-ribose 1-diphosphate (R01073, EC 2.4.2.18). Catalysed by anthranilate synthase/phosphoribosyltransferase: AR1Y2_2831.
Step 3: N-(5-Phospho-D-ribosyl)anthranilate <=> 1-(2-Carboxyphenylamino)-1-deoxy-D-ribulose 5-phosphate (R03509, EC 5.3.1.24). Catalysed by phosphoribosylanthranilate isomerase: AR1Y2_1678, AR1Y2_2829.
Step 4: 1-(2-Carboxyphenylamino)-1-deoxy-D-ribulose 5-phosphate => Indoleglycerol phosphate. 1-(2-Carboxyphenylamino)-1-deoxy-D-ribulose 5-phosphate <=> Indoleglycerol phosphate + CO2 + H2O (R03508, EC 4.1.1.48). Catalysed by indole-3-glycerol phosphate synthase: AR1Y2_2830.
Step 5: Indoleglycerol phosphate => L-Tryptophan. L-Serine + Indoleglycerol phosphate <=> L-Tryptophan + D-Glyceraldehyde 3-phosphate + H2O (R02722, EC 4.2.1.20). Catalysed by tryptophan synthase alpha chain: AR1Y2_2827, AR1Y2_3343; tryptophan synthase beta chain: AR1Y2_2828; tryptophan synthase beta chain: AR1Y2_1661.

Reaction sequence 5
Step 1: Glycerone phosphate <=> D-Glyceraldehyde 3-phosphate. D-Glyceraldehyde 3-phosphate <=> Glycerone phosphate (R01015, EC 5.3.1.1). Catalysed by triosephosphate isomerase (TIM): AR1Y2_1336, AR1Y2_3014, AR1Y2_3359.
Step 2: D-Glyceraldehyde 3-phosphate <=> 3-Phospho-D-glyceroyl phosphate. D-Glyceraldehyde 3-phosphate + Orthophosphate + NAD+ <=> 3-Phospho-D-glyceroyl phosphate + NADH + H+ (R01061, EC 1.2.1.12). Catalysed by glyceraldehyde 3-phosphate dehydrogenase (phosphorylating): AR1Y2_1334.
Step 3: 3-Phospho-D-glyceroyl phosphate <=> 3-Phospho-D-glycerate. ATP + 3-Phospho-D-glycerate <=> ADP + 3-Phospho-D-glyceroyl phosphate (R01512, EC 2.7.2.3). Catalysed by phosphoglycerate kinase: AR1Y2_1335.
Step 4: 3-Phospho-D-glycerate <=> 2-Phospho-D-glycerate. 2-Phospho-D-glycerate <=> 3-Phospho-D-glycerate (R01518, EC 5.4.2.12). Catalysed by 2,3-bisphosphoglycerate-independent phosphoglycerate mutase: AR1Y2_1339; 2,3-bisphosphoglycerate-independent phosphoglycerate mutase: AR1Y2_3157.
Step 5: 2-Phospho-D-glycerate <=> Phosphoenolpyruvate. 2-Phospho-D-glycerate <=> Phosphoenolpyruvate + H2O (R00658, EC 4.2.1.11). Catalysed by enolase 1/2/3: AR1Y2_0982, AR1Y2_1340, AR1Y2_1751.
Step 6: Phosphoenolpyruvate => Pyruvate. ATP + Pyruvate <=> ADP + Phosphoenolpyruvate (R00200, EC 2.7.1.40). Catalysed by pyruvate kinase: AR1Y2_2344.

Reaction sequence 6
Step 1: L-Glutamate => N-Acetyl-L-glutamate. Acetyl-CoA + L-Glutamate <=> CoA + N-Acetyl-L-glutamate (R00259, EC 2.3.1.1). Catalysed by glutamate N-acetyltransferase / amino-acid N-acetyltransferase: AR1Y2_2087.
Step 2: N-Acetyl-L-glutamate => N-Acetyl-L-glutamate 5-phosphate. ATP + N-Acetyl-L-glutamate <=> ADP + N-Acetyl-L-glutamate 5-phosphate (R02649, EC 2.7.2.8). Catalysed by acetylglutamate kinase: AR1Y2_2086.
Step 3: N-Acetyl-L-glutamate 5-phosphate => N-Acetyl-L-glutamate 5-semialdehyde. N-Acetyl-L-glutamate 5-semialdehyde + Orthophosphate + NADP+ <=> N-Acetyl-L-glutamate 5-phosphate + NADPH + H+ (R03443, EC 1.2.1.38). Catalysed by N-acetyl-gamma-glutamyl-phosphate reductase: AR1Y2_2088.
Step 4: N-Acetyl-L-glutamate 5-semialdehyde => N-Acetylornithine. N-Acetylornithine + 2-Oxoglutarate <=> N-Acetyl-L-glutamate 5-semialdehyde + L-Glutamate (R02283, EC 2.6.1.11). Catalysed by acetylornithine/N-succinyldiaminopimelate aminotransferase: AR1Y2_2085.
Step 5: N-Acetylornithine => L-Ornithine. N-Acetylornithine + L-Glutamate <=> L-Ornithine + N-Acetyl-L-glutamate (R02282, EC 2.3.1.35). Catalysed by glutamate N-acetyltransferase / amino-acid N-acetyltransferase: AR1Y2_2087.

Reaction sequence 7
Step 1: D-Fructose 6-phosphate + D-Glyceraldehyde 3-phosphate <=> D-Erythrose 4-phosphate + D-Xylulose 5-phosphate (R01067, EC 2.2.1.1). Catalysed by transketolase: AR1Y2_0638, AR1Y2_0639, AR1Y2_0751, AR1Y2_0752, AR1Y2_2071, AR1Y2_2072.
Step 2: D-Erythrose 4-phosphate + D-Fructose 6-phosphate <=> Sedoheptulose 7-phosphate + D-Glyceraldehyde 3-phosphate. Sedoheptulose 7-phosphate + D-Glyceraldehyde 3-phosphate <=> D-Erythrose 4-phosphate + D-Fructose 6-phosphate (R08575, EC 2.2.1.2). Catalysed by transaldolase: AR1Y2_0750, AR1Y2_1084.
Step 3: Sedoheptulose 7-phosphate + D-Glyceraldehyde 3-phosphate <=> D-Ribose 5-phosphate + D-Xylulose 5-phosphate (R01641, EC 2.2.1.1). Catalysed by transketolase: AR1Y2_0638, AR1Y2_0639, AR1Y2_0751, AR1Y2_0752, AR1Y2_2071, AR1Y2_2072.
Step 4: D-Xylulose 5-phosphate <=> D-Ribulose 5-phosphate. D-Ribulose 5-phosphate <=> D-Xylulose 5-phosphate (R01529, EC 5.1.3.1). Catalysed by ribulose-phosphate 3-epimerase: AR1Y2_0025, AR1Y2_1308, AR1Y2_2997, AR1Y2_3030.
Step 5: D-Ribulose 5-phosphate <=> D-Ribose 5-phosphate. D-Ribose 5-phosphate <=> D-Ribulose 5-phosphate (R01056, EC 5.3.1.6). Catalysed by ribose 5-phosphate isomerase A: AR1Y2_1236; ribose 5-phosphate isomerase B: AR1Y2_0323, AR1Y2_2532, AR1Y2_3103.

Reaction sequence 8
Step 1: D-Ribulose 5-phosphate + Formaldehyde <=> D-arabino-Hex-3-ulose 6-phosphate (R05338, EC 4.1.2.43). Catalysed by 3-hexulose-6-phosphate synthase: AR1Y2_1706, AR1Y2_3086, AR1Y2_3232.
Step 2: D-arabino-Hex-3-ulose 6-phosphate <=> D-Fructose 6-phosphate (R05339, EC 5.3.1.27). Catalysed by 6-phospho-3-hexuloisomerase: AR1Y2_0027, AR1Y2_0499, AR1Y2_1707, AR1Y2_3085, AR1Y2_3234.
Step 3: D-Fructose 6-phosphate <=> D-Fructose 1,6-bisphosphate. ATP + D-Fructose 6-phosphate <=> ADP + D-Fructose 1,6-bisphosphate (R00756, EC 2.7.1.11). Catalysed by 6-phosphofructokinase 1: AR1Y2_2927; ATP-dependent phosphofructokinase / diphosphate-dependent phosphofructokinase: AR1Y2_1246.
Step 4: D-Fructose 1,6-bisphosphate <=> D-Glyceraldehyde 3-phosphate. D-Fructose 1,6-bisphosphate <=> Glycerone phosphate + D-Glyceraldehyde 3-phosphate (R01068, EC 4.1.2.13). Catalysed by fructose-bisphosphate aldolase, class II: AR1Y2_0119, AR1Y2_0224, AR1Y2_0370, AR1Y2_0487, AR1Y2_0560, AR1Y2_0592, AR1Y2_0757, AR1Y2_0758, AR1Y2_0961, AR1Y2_1054, AR1Y2_1307, AR1Y2_1749, AR1Y2_2502, AR1Y2_2855, AR1Y2_3016, AR1Y2_3035, AR1Y2_3109.

Reaction sequence 9
Step 1: Oxaloacetate + Acetyl-CoA => Citrate. Citrate + CoA <=> Acetyl-CoA + H2O + Oxaloacetate (R00351, EC 2.3.3.1). Catalysed by citrate synthase: AR1Y2_0699, AR1Y2_2817.
Step 2: Citrate => Isocitrate. Citrate <=> cis-Aconitate + H2O (R01325, EC 4.2.1.3). Catalysed by aconitate hydratase: AR1Y2_2128. Then: Isocitrate <=> cis-Aconitate + H2O (R01900, EC 4.2.1.3). Catalysed by aconitate hydratase: AR1Y2_2128. Alternatively: Citrate <=> Isocitrate (R01324, EC 4.2.1.3). Catalysed by aconitate hydratase: AR1Y2_2128.
Step 3: Isocitrate => 2-Oxoglutarate. Isocitrate + NADP+ <=> Oxalosuccinate + NADPH + H+ (R01899, EC 1.1.1.42). Catalysed by isocitrate dehydrogenase: AR1Y2_2833. Then: Oxalosuccinate <=> 2-Oxoglutarate + CO2 (R00268, EC 1.1.1.42). Catalysed by isocitrate dehydrogenase: AR1Y2_2833. Alternatively: Isocitrate + NADP+ <=> 2-Oxoglutarate + CO2 + NADPH + H+ (R00267, EC 1.1.1.42). Catalysed by isocitrate dehydrogenase: AR1Y2_2833.

Reaction sequence 10
Step 1: L-Glutamate => L-Glutamyl 5-phosphate. ATP + L-Glutamate <=> ADP + L-Glutamyl 5-phosphate (R00239, EC 2.7.2.11). Catalysed by glutamate 5-kinase: AR1Y2_1622.
Step 2: L-Glutamyl 5-phosphate => L-Glutamate 5-semialdehyde. L-Glutamate 5-semialdehyde + Orthophosphate + NADP+ <=> L-Glutamyl 5-phosphate + NADPH + H+ (R03313, EC 1.2.1.41). Catalysed by glutamate-5-semialdehyde dehydrogenase: AR1Y2_1624.
Step 3: L-Glutamate 5-semialdehyde => (S)-1-Pyrroline-5-carboxylate. L-Glutamate 5-semialdehyde <=> (S)-1-Pyrroline-5-carboxylate + H2O (R03314). Non-enzymatic.
Step 4: (S)-1-Pyrroline-5-carboxylate => L-Proline. L-Proline + NADP+ <=> (S)-1-Pyrroline-5-carboxylate + NADPH + H+ (R01251, EC 1.5.1.2). Catalysed by pyrroline-5-carboxylate reductase: AR1Y2_2285.

Reaction sequence 11
Step 1: Carbamoyl phosphate + L-Ornithine => L-Citrulline. Carbamoyl phosphate + L-Ornithine <=> Orthophosphate + L-Citrulline (R01398, EC 2.1.3.3). Catalysed by ornithine carbamoyltransferase: AR1Y2_2917.
Step 2: L-Citrulline + L-Aspartate => N-(L-Arginino)succinate. ATP + L-Citrulline + L-Aspartate <=> AMP + Diphosphate + N-(L-Arginino)succinate (R01954, EC 6.3.4.5). Catalysed by argininosuccinate synthase: AR1Y2_2089.
Step 3: N-(L-Arginino)succinate => L-Arginine + Fumarate. N-(L-Arginino)succinate <=> Fumarate + L-Arginine (R01086, EC 4.3.2.1). Catalysed by argininosuccinate lyase: AR1Y2_2094.

Reaction sequence 12
Step 1: L-Serine => O-Acetyl-L-serine. L-Serine + Acetyl-CoA <=> O-Acetyl-L-serine + CoA (R00586, EC 2.3.1.30). Catalysed by serine O-acetyltransferase: AR1Y2_2385.
Step 2: O-Acetyl-L-serine + Hydrogen sulfide => L-Cysteine. O-Acetyl-L-serine + Hydrogen sulfide <=> L-Cysteine + Acetate (R00897, EC 2.5.1.47). Catalysed by cysteine synthase: AR1Y2_1435.

Reaction sequence 13 (genes listed for only part of it)
Step 1: L-Aspartate => 4-Phospho-L-aspartate. Reaction R00480 (AR1Y2_3156), as in step 1 of reaction sequence 2.
Step 2: 4-Phospho-L-aspartate => L-Aspartate 4-semialdehyde. Reaction R02291 (AR1Y2_2099), as in step 2 of reaction sequence 2.
Step 3: L-Aspartate 4-semialdehyde => L-Homoserine. L-Homoserine + NAD+ <=> L-Aspartate 4-semialdehyde + NADH + H+ (R01773, EC 1.1.1.3). Catalysed by homoserine dehydrogenase: AR1Y2_0705, AR1Y2_3158. Alternatively: L-Homoserine + NADP+ <=> L-Aspartate 4-semialdehyde + NADPH + H+ (R01775, EC 1.1.1.3). Catalysed by homoserine dehydrogenase: AR1Y2_0705, AR1Y2_3158.
Step 4: L-Homoserine => O-Succinyl-L-homoserine. Succinyl-CoA + L-Homoserine <=> CoA + O-Succinyl-L-homoserine (R01777, EC 2.3.1.46). Catalysed by homoserine O-succinyltransferase/O-acetyltransferase: AR1Y2_0947.
Step 5: O-Succinyl-L-homoserine => L-Cystathionine. Reaction R03260. No gene is listed for this step.
Step 6: From the product of step 3: L-Homoserine => O-Phospho-L-homoserine. Reaction R01771. No gene is listed for this step.
Step 7: O-Phospho-L-homoserine => L-Cystathionine. Reaction R13363. No gene is listed for this step.
Step 8: L-Cystathionine => L-Homocysteine. L-Cystathionine + H2O <=> L-Homocysteine + Ammonia + Pyruvate (R01286, EC 4.4.1.13). Catalysed by cysteine-S-conjugate beta-lyase: AR1Y2_2174.
Step 9: L-Homocysteine => L-Methionine. 5-Methyltetrahydrofolate + L-Homocysteine <=> Tetrahydrofolate + L-Methionine (R00946, EC 2.1.1.13). Catalysed by 5-methyltetrahydrofolate--homocysteine methyltransferase: AR1Y2_0484.

Reaction sequence 14 (genes listed for only part of it)
Step 1: Phosphoenolpyruvate + D-Erythrose 4-phosphate => 2-Dehydro-3-deoxy-D-arabino-heptonate 7-phosphate. Phosphoenolpyruvate + D-Erythrose 4-phosphate + H2O <=> 2-Dehydro-3-deoxy-D-arabino-heptonate 7-phosphate + Orthophosphate (R01826, EC 2.5.1.54). Catalysed by 3-deoxy-7-phosphoheptulonate synthase: AR1Y2_0896; 3-deoxy-7-phosphoheptulonate synthase: AR1Y2_0288.
Step 2: 2-Dehydro-3-deoxy-D-arabino-heptonate 7-phosphate => 3-Dehydroquinate. 2-Dehydro-3-deoxy-D-arabino-heptonate 7-phosphate <=> 3-Dehydroquinate + Orthophosphate (R03083, EC 4.2.3.4). Catalysed by 3-dehydroquinate synthase: AR1Y2_2288.
Step 3: 3-Dehydroquinate => 3-Dehydroshikimate. 3-Dehydroquinate <=> 3-Dehydroshikimate + H2O (R03084, EC 4.2.1.10). Catalysed by 3-dehydroquinate dehydratase I: AR1Y2_1549, AR1Y2_1552; 3-dehydroquinate dehydratase II: AR1Y2_1564.
Step 4: 3-Dehydroshikimate => Shikimate. Reaction R02413. No gene is listed for this step.
Step 5: Shikimate => Shikimate 3-phosphate. ATP + Shikimate <=> ADP + Shikimate 3-phosphate (R02412, EC 2.7.1.71). Catalysed by shikimate kinase: AR1Y2_1570, AR1Y2_3324.
Step 6: Shikimate 3-phosphate => 5-O-(1-Carboxyvinyl)-3-phosphoshikimate. Phosphoenolpyruvate + Shikimate 3-phosphate <=> Orthophosphate + 5-O-(1-Carboxyvinyl)-3-phosphoshikimate (R03460, EC 2.5.1.19). Catalysed by 3-phosphoshikimate 1-carboxyvinyltransferase: AR1Y2_1130.
Step 7: 5-O-(1-Carboxyvinyl)-3-phosphoshikimate => Chorismate. 5-O-(1-Carboxyvinyl)-3-phosphoshikimate <=> Chorismate + Orthophosphate (R01714, EC 4.2.3.5). Catalysed by chorismate synthase: AR1Y2_0913.

Reaction sequence 15
Step 1: Chorismate <=> Prephenate (R01715, EC 5.4.99.5). Catalysed by chorismate mutase: AR1Y2_3159; chorismate mutase / prephenate dehydratase: AR1Y2_0773.
Step 2: Prephenate => Phenylpyruvate. Prephenate <=> Phenylpyruvate + H2O + CO2 (R01373, EC 4.2.1.51). Catalysed by chorismate mutase / prephenate dehydratase: AR1Y2_0773.
Step 3: Phenylpyruvate => L-Phenylalanine. L-Phenylalanine + 2-Oxoglutarate <=> Phenylpyruvate + L-Glutamate (R00694, EC 2.6.1.1, 2.6.1.9). Catalysed by histidinol-phosphate aminotransferase: AR1Y2_2731; aspartate aminotransferase: AR1Y2_2732.

Reaction sequence 16
Step 1: Chorismate => Prephenate. Reaction R01715 (AR1Y2_3159, AR1Y2_0773), as in step 1 of reaction sequence 15.
Step 2: Prephenate => 3-(4-Hydroxyphenyl)pyruvate. Prephenate + NAD+ <=> 3-(4-Hydroxyphenyl)pyruvate + CO2 + NADH + H+ (R01728, EC 1.3.1.12). Catalysed by prephenate dehydrogenase: AR1Y2_1129.
Step 3: 3-(4-Hydroxyphenyl)pyruvate => L-Tyrosine. L-Tyrosine + 2-Oxoglutarate <=> 3-(4-Hydroxyphenyl)pyruvate + L-Glutamate (R00734, EC 2.6.1.1, 2.6.1.9). Catalysed by histidinol-phosphate aminotransferase: AR1Y2_2731; aspartate aminotransferase: AR1Y2_2732.

Reaction sequence 17 (genes listed for only part of it)
Step 1: Pyruvate => (R)-2-Methylmalate. Reaction R07399. No gene is listed for this step.
Step 2: (R)-2-Methylmalate => 2-Methylmaleate. (R)-2-Methylmalate <=> 2-Methylmaleate + H2O (R03896, EC 4.2.1.35). Catalysed by 3-isopropylmalate/(R)-2-methylmalate dehydratase large subunit: AR1Y2_1158, AR1Y2_1160; 3-isopropylmalate/(R)-2-methylmalate dehydratase small subunit: AR1Y2_1157, AR1Y2_1159.
Step 3: 2-Methylmaleate => D-erythro-3-Methylmalate. 2-Methylmaleate + H2O <=> D-erythro-3-Methylmalate (R03898, EC 4.2.1.35). Catalysed by 3-isopropylmalate/(R)-2-methylmalate dehydratase large subunit: AR1Y2_1158, AR1Y2_1160; 3-isopropylmalate/(R)-2-methylmalate dehydratase small subunit: AR1Y2_1157, AR1Y2_1159.
Step 4: D-erythro-3-Methylmalate => 2-Oxobutanoate. 2-Oxobutanoate + CO2 + NADH + H+ <=> D-erythro-3-Methylmalate + NAD+ (R00994, EC 1.1.1.85). Catalysed by 3-isopropylmalate dehydrogenase: AR1Y2_2104.

Reaction sequence 18 (genes listed for only part of it)
Step 1: L-Methionine => S-Adenosyl-L-methionine. Orthophosphate + Diphosphate + S-Adenosyl-L-methionine <=> ATP + L-Methionine + H2O (R00177, EC 2.5.1.6). Catalysed by S-adenosylmethionine synthetase: AR1Y2_3321.
Step 2: S-Adenosyl-L-methionine => S-Adenosyl-L-homocysteine. Reaction R10404. No gene is listed for this step.
Step 3: S-Adenosyl-L-homocysteine => S-Ribosyl-L-homocysteine. S-Adenosyl-L-homocysteine + H2O <=> S-Ribosyl-L-homocysteine + Adenine (R00194, EC 3.2.2.9). Catalysed by adenosylhomocysteine nucleosidase: AR1Y2_3509.
Step 4: S-Ribosyl-L-homocysteine => L-Homocysteine. S-Ribosyl-L-homocysteine <=> (S)-4,5-Dihydroxypentane-2,3-dione + L-Homocysteine (R01291, EC 4.4.1.21). Catalysed by S-ribosylhomocysteine lyase: AR1Y2_1299.
Step 5: L-Homocysteine => L-Cystathionine. Reaction R10305. No gene is listed for this step.
Step 6: L-Cystathionine => L-Cysteine. Reaction R01001. No gene is listed for this step.

Reaction sequence 19 (genes listed for only part of it)
Step 1: 3-Phospho-D-glycerate <=> 3-Phosphonooxypyruvate. 3-Phospho-D-glycerate + NAD+ <=> 3-Phosphonooxypyruvate + NADH + H+ (R01513, EC 1.1.1.95). Catalysed by D-3-phosphoglycerate dehydrogenase / 2-oxoglutarate reductase: AR1Y2_0215, AR1Y2_0269, AR1Y2_0948, AR1Y2_2065, AR1Y2_2100, AR1Y2_2854.
Step 2: 3-Phosphonooxypyruvate <=> O-Phospho-L-serine. O-Phospho-L-serine + 2-Oxoglutarate <=> 3-Phosphonooxypyruvate + L-Glutamate (R04173, EC 2.6.1.52). Catalysed by phosphoserine aminotransferase: AR1Y2_2101.
Step 3: O-Phospho-L-serine => L-Serine. Reaction R00582. No gene is listed for this step.

Further reactions
* N-Succinyl-2-L-amino-6-oxoheptanedioate => N-Succinyl-LL-2,6-diaminoheptanedioate. N-Succinyl-LL-2,6-diaminoheptanedioate + 2-Oxoglutarate <=> N-Succinyl-2-L-amino-6-oxoheptanedioate + L-Glutamate (R04475, EC 2.6.1.17). Catalysed by acetylornithine/N-succinyldiaminopimelate aminotransferase: AR1Y2_2085.
* L-2-Amino-6-oxoheptanedioate => meso-2,6-Diaminoheptanedioate. meso-2,6-Diaminoheptanedioate + NADP+ + H2O <=> L-2-Amino-6-oxoheptanedioate + Ammonia + NADPH + H+ (R02755, EC 1.4.1.16). Catalysed by diaminopimelate dehydrogenase: AR1Y2_0013.
* L-Threonine => 2-Oxobutanoate. L-Threonine <=> 2-Oxobutanoate + Ammonia (R00996, EC 4.3.1.19). Catalysed by threonine dehydratase: AR1Y2_2320.
* O-Phospho-L-homoserine => L-Threonine. O-Phospho-L-homoserine + H2O <=> L-Threonine + Orthophosphate (R01466, EC 4.2.3.1). Catalysed by threonine synthase: AR1Y2_0902.
* L-Arogenate => L-Phenylalanine. L-Arogenate <=> L-Phenylalanine + H2O + CO2 (R00691, EC 4.2.1.51). Catalysed by chorismate mutase / prephenate dehydratase: AR1Y2_0773.
* D-Ribose 5-phosphate => 5-Phospho-alpha-D-ribose 1-diphosphate. ATP + D-Ribose 5-phosphate <=> AMP + 5-Phospho-alpha-D-ribose 1-diphosphate (R01049, EC 2.7.6.1). Catalysed by ribose-phosphate pyrophosphokinase: AR1Y2_0065.
* Pyruvate => Oxaloacetate. ATP + Pyruvate + HCO3- <=> ADP + Orthophosphate + Oxaloacetate (R00344, EC 6.4.1.1). Catalysed by pyruvate carboxylase: AR1Y2_1273.
* 3-Methyl-2-oxobutanoic acid => alpha-Isopropylmalate. alpha-Isopropylmalate + CoA <=> Acetyl-CoA + 3-Methyl-2-oxobutanoic acid + H2O (R01213, EC 2.3.3.13). Catalysed by 2-isopropylmalate synthase: AR1Y2_1211.
* alpha-Isopropylmalate => (2R,3S)-3-Isopropylmalate. (2R,3S)-3-Isopropylmalate <=> alpha-Isopropylmalate (R10170, EC 4.2.1.33). Catalysed by 3-isopropylmalate/(R)-2-methylmalate dehydratase large subunit: AR1Y2_1158, AR1Y2_1160; 3-isopropylmalate/(R)-2-methylmalate dehydratase small subunit: AR1Y2_1157, AR1Y2_1159.
* (2R,3S)-3-Isopropylmalate => 4-Methyl-2-oxopentanoate. (2R,3S)-3-Isopropylmalate + NAD+ <=> 4-Methyl-2-oxopentanoate + CO2 + NADH + H+ (R10052, EC 1.1.1.85). Catalysed by 3-isopropylmalate dehydrogenase: AR1Y2_2104.
* L-Aspartate <=> Oxaloacetate. L-Aspartate + 2-Oxoglutarate <=> Oxaloacetate + L-Glutamate (R00355, EC 2.6.1.1). Catalysed by aspartate aminotransferase: AR1Y2_2732.
* L-Aspartate => L-Asparagine. ATP + L-Aspartate + L-Glutamine + H2O <=> AMP + Diphosphate + L-Asparagine + L-Glutamate (R00578, EC 6.3.5.4). Catalysed by asparagine synthase (glutamine-hydrolysing): AR1Y2_0802.
* L-Glutamate => L-Glutamine. ATP + L-Glutamate + Ammonia <=> ADP + Orthophosphate + L-Glutamine (R00253, EC 6.3.1.2). Catalysed by glutamine synthetase: AR1Y2_1180, AR1Y2_2642.
* L-Glutamine => L-Glutamate. 2 L-Glutamate + NADP+ <=> L-Glutamine + 2-Oxoglutarate + NADPH + H+ (R00114, EC 1.4.1.13). Catalysed by glutamate synthase (NADPH) large chain: AR1Y2_1415; glutamate synthase (NADPH) small chain: AR1Y2_1416, AR1Y2_2566.
* Glycine <=> L-Serine. 5,10-Methylenetetrahydrofolate + Glycine + H2O <=> Tetrahydrofolate + L-Serine (R00945, EC 2.1.2.1). Catalysed by glycine hydroxymethyltransferase: AR1Y2_1964.
* L-Serine => Pyruvate. L-Serine <=> Pyruvate + Ammonia (R00220, EC 4.3.1.17, 4.3.1.19). Catalysed by L-serine dehydratase: AR1Y2_0515, AR1Y2_0516; threonine dehydratase: AR1Y2_2320.
* (S)-1-Pyrroline-5-carboxylate => L-Proline. L-Proline + NAD+ <=> (S)-1-Pyrroline-5-carboxylate + NADH + H+ (R01248, EC 1.5.1.2). Catalysed by pyrroline-5-carboxylate reductase: AR1Y2_2285.
* O-Phospho-L-serine => L-Cysteine. O-Phospho-L-serine + Hydrogen sulfide <=> L-Cysteine + Orthophosphate (R07274, EC 2.5.1.47). Catalysed by cysteine synthase: AR1Y2_1435.
* L-Histidinol => L-Histidine. L-Histidinol + 2 NAD+ + H2O <=> L-Histidine + 2 NADH + 2 H+ (R01158, EC 1.1.1.23). Catalysed by histidinol dehydrogenase: AR1Y2_1599.
* L-Leucine <=> 4-Methyl-2-oxopentanoate. L-Leucine + 2-Oxoglutarate <=> 4-Methyl-2-oxopentanoate + L-Glutamate (R01090, EC 2.6.1.42). Catalysed by branched-chain amino acid aminotransferase: AR1Y2_2726.

Name of this pathway: Biosynthesis of amino acids - Anaerostipes rhamnosivorans
KEGG pathway arf01230
Class: Pathway map

Modules complete in this genome
* Lysine biosynthesis, DAP dehydrogenase pathway, aspartate => lysine (M00526)
* Lysine biosynthesis, DAP aminotransferase pathway, aspartate => lysine (M00527)
* Valine/isoleucine biosynthesis, pyruvate => valine / 2-oxobutanoate => isoleucine (M00019)
* Cysteine biosynthesis, serine => cysteine (M00021)
* Tryptophan biosynthesis, chorismate => tryptophan (M00023)
* Histidine biosynthesis, PRPP => histidine (M00026)
* Ornithine biosynthesis, glutamate => ornithine (M00028)
* Formaldehyde assimilation, ribulose monophosphate pathway (M00345)
* Citrate cycle, first carbon oxidation, oxaloacetate => 2-oxoglutarate (M00010)
* Glycolysis, core module involving three-carbon compounds (M00002)
* PRPP biosynthesis, ribose-5P => PRPP (M00005)
* Pentose phosphate pathway, non-oxidative phase, fructose-6P => ribose-5P (M00007)
* Proline biosynthesis, glutamate => proline (M00015)
* Isoleucine biosynthesis, threonine => 2-oxobutanoate => isoleucine (M00570)
* Pentose phosphate pathway, archaea, fructose-6P => ribose-5P (M00580)
* Leucine biosynthesis, 2-oxoisovalerate => 2-oxoisocaproate (M00432)
* Arginine biosynthesis, ornithine => arginine (M00844)
